One subsystem of Path2Models BMID000000141449, a genome-scale metabolic model of Thioalkalivibrio sp. (strain HL-EbGR7): 36 reactions and 53 genes.
The model assigns no subsystems; reactions are grouped by the KEGG pathway of their KEGG reaction, so a group may be only a fragment of its pathway. Arrows are two-way because the pipeline did not curate directions.

- D-fructofuranose 1,6-bisphosphate(4-) <-> D-glyceraldehyde 3-phosphate + glycerone phosphate in the intracellular. D-fructose-1,6-bisphosphate D-glyceraldehyde-3-phosphate-lyase (glycerone-phosphate-forming) (EC 4.1.2.13), encoded by Tgr7_2889 or MetaCyc_GH5B_2935_MONOMER.
- H(+) + NADH(2-) + 3-phosphonato-D-glyceroyl phosphate(4-) <-> D-glyceraldehyde 3-phosphate + NAD(+) + phosphate in the intracellular. D-glyceraldehyde-3-phosphate:NAD+ oxidoreductase (phosphorylating) (EC 1.2.1.12, 1.2.1.13, 1.2.1.59), encoded by Tgr7_1924 or Tgr7_2892 or MetaCyc_GH5B_1954_MONOMER or MetaCyc_GH5B_2938_MONOMER.
- glycerone phosphate <-> D-glyceraldehyde 3-phosphate in the intracellular. D-glyceraldehyde-3-phosphate aldose-ketose-isomerase (EC 5.3.1.1), encoded by Tgr7_0984 or MetaCyc_GH5B_996_MONOMER.
- H(+) + 3-phosphonato-D-glyceroyl phosphate(4-) + NADPH <-> NADP(+) + D-glyceraldehyde 3-phosphate + phosphate in the intracellular. D-glyceraldehyde-3-phosphate:NADP+ oxidoreductase (phosphorylating) (EC 1.2.1.13, 1.2.1.59), encoded by Tgr7_1924 or Tgr7_2892 or MetaCyc_GH5B_2938_MONOMER.
- H(+) + NADH(2-) + pyruvate <-> (S)-lactate + NAD(+) in the intracellular. (S)-Lactate:NAD+ oxidoreductase (EC 1.1.1.27), encoded by Tgr7_1919 or MetaCyc_GH5B_1949_MONOMER.
- H(+) + NADH(2-) + Enzyme N6-(lipoyl)lysine <-> dihydrolipoylprotein + NAD(+) in the intracellular. enzyme N6-(dihydrolipoyl)lysine:NAD+ oxidoreductase (EC 1.8.1.4), encoded by Tgr7_0145 or Tgr7_2256 or Tgr7_2454 or Tgr7_0078 or Tgr7_0079 or Tgr7_2455 or Tgr7_2456.
- dihydrolipoylprotein + acetyl-CoA(4-) <-> CoA + [Dihydrolipoyllysine-residue acetyltransferase] S-acetyldihydrolipoyllysine in the intracellular. acetyl-CoA:enzyme N6-(dihydrolipoyl)lysine S-acetyltransferase (EC 2.3.1.12), encoded by Tgr7_2455 or Tgr7_0145 or Tgr7_2256 or Tgr7_2454 or Tgr7_2456.
- H(+) + [Dihydrolipoyllysine-residue acetyltransferase] S-acetyldihydrolipoyllysine + Thiamine diphosphate <-> 2-Hydroxyethyl-ThPP + Enzyme N6-(lipoyl)lysine in the intracellular. R03270 (EC 1.2.4.1), encoded by Tgr7_2456 or Tgr7_0145 or Tgr7_2256 or Tgr7_2454 or Tgr7_2455.
- H(+) + H(+) + pyruvate + Thiamine diphosphate <-> CO(2) + 2-Hydroxyethyl-ThPP in the intracellular. pyruvate:thiamin diphosphate acetaldehydetransferase (decarboxylating) (EC 1.2.4.1, 2.2.1.6, 4.1.1.1), encoded by Tgr7_2456 or Tgr7_2157 or Tgr7_2158 or Tgr7_0145 or Tgr7_2256 or Tgr7_2454 or Tgr7_2455 or MetaCyc_GH5B_2500_MONOMER.
- H(+) + CO(2) + reduced ferredoxin + acetyl-CoA(4-) <-> CoA + oxidized ferredoxin + pyruvate in the intracellular. pyruvate:ferredoxin 2-oxidoreductase (CoA-acetylating) (EC 1.2.7.-, 1.2.7.1), encoded by Tgr7_0145 or Tgr7_2256 or Tgr7_2454 or Tgr7_2455 or Tgr7_2456.
- pyruvate + ATP <-> H(+) + ADP + phosphoenolpyruvate in the intracellular. ATP:pyruvate 2-O-phosphotransferase (EC 2.7.1.40), encoded by Tgr7_2890 or Tgr7_3178 or Tgr7_2052 or Tgr7_2934 or MetaCyc_GH5B_269_MONOMER or MetaCyc_GH5B_2936_MONOMER or MetaCyc_GH5B_3227_MONOMER.
- H2O + phosphoenolpyruvate <-> 2-phospho-D-glycerate in the intracellular. 2-phospho-D-glycerate hydro-lyase (phosphoenolpyruvate-forming) (EC 4.2.1.11), encoded by Tgr7_1184 or MetaCyc_GH5B_1201_MONOMER.
- 3-phospho-D-glycerate <-> 2-phospho-D-glycerate in the intracellular. 2-Phospho-D-glycerate 2,3-phosphomutase (EC 5.4.2.1, 5.4.2.4), encoded by Tgr7_0222 or Tgr7_0639 or MetaCyc_GH5B_641_MONOMER or MetaCyc_GH5B_222_MONOMER.
- CO(2) + ADP + phosphoenolpyruvate <-> ATP + oxaloacetate in the intracellular. ATP:oxaloacetate carboxy-lyase (transphosphorylating;phosphoenolpyruvate-forming) (EC 4.1.1.49), encoded by Tgr7_0875.
- H(+) + oxaloacetate + GTP <-> CO(2) + GDP(2-) + phosphoenolpyruvate in the intracellular. GTP:oxaloacetate carboxy-lyase (adding GTP;phosphoenolpyruvate-forming) (EC 4.1.1.32), encoded by Tgr7_0875.
- H(+) + CO(2) + phosphoenolpyruvate + IDP <-> ITP(3-) + oxaloacetate in the intracellular. ITP:oxaloacetate carboxy-lyase (adding ITP; phosphoenolpyruvate-forming) (EC 4.1.1.32, 4.1.1.49), encoded by Tgr7_0875.
- H(+) + NADH(2-) + acetaldehyde <-> ethanol + NAD(+) in the intracellular. ethanol:NAD+ oxidoreductase (EC 1.1.1.1, 1.1.1.6, 1.1.1.71, 1.1.1.78), no gene assigned.
- H2O + acetaldehyde + NAD(+) <-> 2 H(+) + NADH(2-) + acetate in the intracellular. Acetaldehyde:NAD+ oxidoreductase (EC 1.17.1.4, 1.2.1.18, 1.2.1.19, 1.2.1.21, 1.2.1.22, 1.2.1.24, 1.2.1.28, 1.2.1.3, 1.2.1.31, 1.2.1.32, 1.2.1.36, 1.2.1.39, 1.2.1.41, 1.2.1.46, 1.2.1.47, 1.2.1.48, 1.2.1.5, 1.2.1.69, 1.2.1.8, 1.5.1.12), encoded by MetaCyc_GH5B_333_MONOMER.
- diphosphate(3-) + AMP + acetyl-CoA(4-) <-> CoA + acetate + ATP in the intracellular. Acetate:CoA ligase (AMP-forming) (EC 6.2.1.1), encoded by Tgr7_1019 or MetaCyc_GH5B_1033_MONOMER.
- CoA + acetate + ATP <-> acetyl-CoA(4-) + ADP + phosphate in the intracellular. Acetate:CoA ligase (ADP-forming) (EC 6.2.1.13), encoded by Tgr7_1019.
- H(+) + D-fructofuranose 1,6-bisphosphate(4-) + ADP <-> ATP + beta-D-fructofuranose 6-phosphate(2-) in the intracellular. ATP:D-fructose-6-phosphate 1-phosphotransferase (EC 2.7.1.11), encoded by Tgr7_0282 or Tgr7_0355 or Tgr7_0281 or MetaCyc_GH5B_282_MONOMER or MetaCyc_GH5B_355_MONOMER.
- H2O + D-fructofuranose 1,6-bisphosphate(4-) <-> beta-D-fructofuranose 6-phosphate(2-) + phosphate in the intracellular. D-Fructose-1,6-bisphosphate 1-phosphohydrolase (EC 3.1.3.11), encoded by Tgr7_0281 or Tgr7_0282 or Tgr7_0355 or MetaCyc_GH5B_281_MONOMER or MetaCyc_GH5B_98_MONOMER.
- beta-D-fructofuranose 6-phosphate(2-) <-> alpha-D-glucose 6-phosphate(2-) in the intracellular. alpha-D-Glucose 6-phosphate ketol-isomerase (EC 5.3.1.9), encoded by Tgr7_0871 or MetaCyc_GH5B_874_MONOMER.
- alpha-D-glucose 6-phosphate(2-) <-> alpha-D-glucose 1-phosphate(2-) in the intracellular. alpha-D-Glucose 1-phosphate 1,6-phosphomutase (EC 5.4.2.10, 5.4.2.2, 5.4.2.5, 5.4.2.6, 5.4.2.8), encoded by Tgr7_1484 or MetaCyc_GH5B_1508_MONOMER.
- alpha-D-glucose 6-phosphate(2-) <-> beta-D-glucose 6-phosphate(2-) in the intracellular. alpha-D-Glucose 6-phosphate ketol-isomerase (EC 5.1.3.15, 5.3.1.9), encoded by Tgr7_0871 or Tgr7_2611.
- beta-D-fructofuranose 6-phosphate(2-) <-> beta-D-glucose 6-phosphate(2-) in the intracellular. D-glucose-6-phosphate aldose-ketose-isomerase (EC 5.3.1.9), encoded by Tgr7_0871 or MetaCyc_GH5B_874_MONOMER.
- H(+) + beta-D-glucose 6-phosphate(2-) + ADP <-> beta-D-glucose + ATP in the intracellular. ATP:beta-D-glucose 6-phosphotransferase (EC 2.7.1.1, 2.7.1.2), encoded by Tgr7_2721 or MetaCyc_GH5B_2765_MONOMER.
- beta-D-glucose + an oligophosphate <-> an oligophosphate + beta-D-glucose 6-phosphate(2-) in the intracellular. Polyphosphate:D-glucose 6-phosphotransferase (EC 2.7.1.63), encoded by Tgr7_2721.
- an oligophosphate + alpha-D-glucose <-> an oligophosphate + alpha-D-glucose 6-phosphate(2-) in the intracellular. Polyphosphate:D-glucose 6-phosphotransferase (EC 2.7.1.63), encoded by Tgr7_2721.
- H(+) + alpha-D-glucose 6-phosphate(2-) + ADP <-> ATP + alpha-D-glucose in the intracellular. ATP:alpha-D-glucose 6-phosphotransferase (EC 2.7.1.1, 2.7.1.2), encoded by Tgr7_2721.
- H2O + alpha-D-glucose 6-phosphate(2-) <-> phosphate + alpha-D-glucose in the intracellular. alpha-D-Glucose 6-phosphate phosphohydrolase (EC 3.1.3.9), encoded by Tgr7_2721.
- H(+) + AMP + alpha-D-glucose 6-phosphate(2-) <-> ADP + alpha-D-glucose in the intracellular. ADP:D-glucose 6-phosphotransferase (EC 2.7.1.147), encoded by Tgr7_2721.
- beta-D-glucose <-> alpha-D-glucose in the intracellular. D-glucose 1-epimerase (EC 5.1.3.3), no gene assigned.
- H(+) + AMP + beta-D-glucose 6-phosphate(2-) <-> beta-D-glucose + ADP in the intracellular. ADP:D-glucose 6-phosphotransferase (EC 2.7.1.147), encoded by Tgr7_2721.
- H(+) + AMP + D-fructofuranose 1,6-bisphosphate(4-) <-> ADP + beta-D-fructofuranose 6-phosphate(2-) in the intracellular. ADP:D-fructose-6-phosphate 1-phosphotransferase (EC 2.7.1.146), encoded by Tgr7_0281 or Tgr7_0282 or Tgr7_0355.
- 3-phosphonato-D-glyceroyl phosphate(4-) + ADP <-> 3-phospho-D-glycerate + ATP in the intracellular. ATP:3-phospho-D-glycerate 1-phosphotransferase (EC 2.7.2.3), encoded by Tgr7_2891 or MetaCyc_GH5B_2937_MONOMER.

Genes: Tgr7_2889, MetaCyc_GH5B_2935_MONOMER, Tgr7_2456, Tgr7_2157, Tgr7_2158, Tgr7_0145, Tgr7_2256, Tgr7_2454, Tgr7_2455, MetaCyc_GH5B_2500_MONOMER, Tgr7_1919, MetaCyc_GH5B_1949_MONOMER, Tgr7_2890, Tgr7_3178, Tgr7_2052, Tgr7_2934, MetaCyc_GH5B_269_MONOMER, MetaCyc_GH5B_2936_MONOMER, MetaCyc_GH5B_3227_MONOMER, Tgr7_1184, MetaCyc_GH5B_1201_MONOMER, Tgr7_0222, Tgr7_0639, MetaCyc_GH5B_641_MONOMER, MetaCyc_GH5B_222_MONOMER, Tgr7_1924, Tgr7_2892, MetaCyc_GH5B_1954_MONOMER, MetaCyc_GH5B_2938_MONOMER, Tgr7_0984, MetaCyc_GH5B_996_MONOMER, Tgr7_0282, Tgr7_0355, Tgr7_0281, MetaCyc_GH5B_282_MONOMER, MetaCyc_GH5B_355_MONOMER, MetaCyc_GH5B_281_MONOMER, MetaCyc_GH5B_98_MONOMER, Tgr7_0871, MetaCyc_GH5B_874_MONOMER, Tgr7_1484, MetaCyc_GH5B_1508_MONOMER, Tgr7_2721, MetaCyc_GH5B_2765_MONOMER, Tgr7_2611, Tgr7_0078, Tgr7_0079, Tgr7_2891, MetaCyc_GH5B_2937_MONOMER, Tgr7_1019, MetaCyc_GH5B_1033_MONOMER, Tgr7_0875, MetaCyc_GH5B_333_MONOMER

Subsystem: Glycolysis / Gluconeogenesis